One subsystem of Gut microbiome atlas model msp_0970, a genome-scale metabolic model of Collinsella bouchesdurhonensis (metagenomic species pangenome msp_0970): 16 reactions.
The model file names no subsystems; reactions are grouped by the subsystem or pathway that their identifiers have in BiGG, VMH, KEGG or MetaCyc, so a group may be only a fragment of its pathway.

1. ATP:NAD+ 2'-phosphotransferase, EC 2.7.1.23
   ATP + NAD → NADP + ADP  (cytosol)

2. ATP:nicotinamide-nucleotide adenylyltransferase, EC 2.7.7.1, 2.7.7.18
   ATP + Nicotinamide ribonucleotide ⇌ NAD + PPi  (cytosol)

3. L-aspartate oxidase, EC 1.4.3.16
   O2 + L-Aspartate → H2O2 + H+ + Iminoaspartate  (cytosol)

4. quinolinate synthase, EC 2.5.1.72
   Glycerone-phosphate + Iminoaspartate → 2 H2O + Phosphate + H+ + Quinolinate  (cytosol)

5. Nicotinate-nucleotide:pyrophosphate phosphoribosyltransferase, EC 2.4.2.19
   CO2 + PPi + Nicotinate ribonucleotide ⇌ 2 H+ + PRPP + Quinolinate  (cytosol)

6. Nicotinate D-ribonucleotide:pyrophosphate phosphoribosyltransferase, EC 2.4.2.11
   PPi + Nicotinate ribonucleotide ⇌ H+ + PRPP + Niacin  (cytosol)

7. Nicotinate D-ribonucleoside:orthophosphate ribosyltransferase, EC 2.4.2.1
   Phosphate + Nicotinate D-ribonucleoside ⇌ Niacin + Ribose 1-phosphate  (cytosol)

8. N-Ribosylnicotinamide:orthophosphate ribosyltransferase, EC 2.4.2.1
   Phosphate + N-Ribosylnicotinamide ⇌ Nicotinamide + Ribose 1-phosphate  (cytosol)

9. Nicotinamide amidohydrolase, EC 3.5.1.19
   H2O + Nicotinamide → NH3 + Niacin  (cytosol)

10. Nicotinamide-D-ribonucleotide amidohydrolase, EC 3.5.1.42
   H2O + Nicotinamide ribonucleotide → NH3 + Nicotinate ribonucleotide  (cytosol)

11. ATP:nicotinamide-nucleotide adenylyltransferase, EC 2.7.7.1, 2.7.7.18
   ATP + Nicotinate ribonucleotide ⇌ PPi + Deamido-NAD  (cytosol)

12. Deamino-NAD+:ammonia ligase (AMP-forming), EC 6.3.1.5
   ATP + NH3 + Deamido-NAD → NAD + PPi + AMP  (cytosol)

13. Deamido-NAD+:L-glutamine amido-ligase (AMP-forming), EC 6.3.5.1
   H2O + ATP + L-Glutamine + Deamido-NAD → NAD + PPi + AMP + L-Glutamate  (cytosol)

14. Nicotinate D-ribonucleotide phosphohydrolase, EC 3.1.3.5
   H2O + Nicotinate ribonucleotide → Phosphate + H+ + Nicotinate D-ribonucleoside  (cytosol)

15. Nicotinamide ribonucleotide phosphohydrolase, EC 3.1.3.5
   H2O + Nicotinamide ribonucleotide → Phosphate + H+ + N-Ribosylnicotinamide  (cytosol)

16. 2,3-Dimethylmalate hydro-lyase, EC 4.2.1.85
   2,3-Dimethylmalate ⇌ H2O + Dimethylmaleic acid  (cytosol)

Subsystem: Nicotinate and nicotinamide metabolism